BAI-PWY in an organism or community that the file does not name
Subsystem of Fischerella-sp-NIES-3754 (paromita98/RECONSTRUCTION-OF-GENOME-SCALE-METABOLIC-MODEL), a genome-scale metabolic model of an organism or community that the file does not name. It holds 4 reactions.

- NAD + Lithocholate <-> H+ + NADH + 3-Oxo-5beta-cholanate in the cytosol. 3alpha-Hydroxy-5beta-cholanate:NAD+ oxidoreductase (EC 1.1.1.52), no gene assigned. KEGG R04139; MetaNetX MNXR108682.
- NAD + Cholate <-> H+ + NADH + (5beta,7alpha,12alpha)-7,12-dihydroxy-3-oxocholan-24-oate in the cytosol. 3,7,12-trioxo-5beta-cholanate dehydrogenase (EC 1.1.1.52), no gene assigned.
- NAD + Deoxycholate <-> H+ + NADH + (5beta,12alpha)-12-hydroxy-3-oxocholan-24-oate in the cytosol. 3alpha-hydroxycholanate dehydrogenase (NAD+) utilizing DCA (EC 1.1.1.52), no gene assigned.
- NAD [cytosol] + Cholate [extracellular space] <-> H+ [cytosol] + NADH [cytosol] + (5beta,7alpha,12alpha)-7,12-dihydroxy-3-oxocholan-24-oate [extracellular space]. 3-alpha hydroxysteroid dehydrogenase, NAD+ dependent (EC 1.1.1.52), no gene assigned.